A KEGG organism pathway
Organism: Flavobacterium davisii (Prokaryotes > Bacteria > Bacteroidota > Flavobacterium)
The steps and any description are KEGG's general ones. This genome's genes are matched to them by orthology.
Only part of this genome's gene assignments is listed here.

[Reaction sequence 1]
(1) Octanoyl-[acp] => [Lipoyl-carrier protein E2]-N6-octanoyl-L-lysine. Octanoyl-[acp] + Lipoyl-carrier protein E2 <=> [Lipoyl-carrier protein E2]-N6-octanoyl-L-lysine + Acyl-carrier protein (R12427, EC 2.3.1.181). Catalysed by lipoyl(octanoyl) transferase: lipB (JJC05_12170).
(2) [Lipoyl-carrier protein E2]-N6-octanoyl-L-lysine => Enzyme N6-(dihydrolipoyl)lysine. [Lipoyl-carrier protein E2]-N6-octanoyl-L-lysine + [Fe-S] cluster scaffold protein carrying a [4Fe-4S]2+ cluster + 2 S-Adenosyl-L-methionine + 2 Reduced [2Fe-2S] ferredoxin + 8 H+ <=> Enzyme N6-(dihydrolipoyl)lysine + [Fe-S] cluster scaffold protein + 2 Hydrogen sulfide + 4 Fe2+ + 2 L-Methionine + 2 5'-Deoxyadenosine + 2 Oxidized [2Fe-2S] ferredoxin (R12423, EC 2.8.1.8). Catalysed by lipoyl synthase: lipA (JJC05_15340).
(3) From the substrate of step 1: Octanoyl-[acp] => [Glycine cleavage system H]-N6-octanoyl-L-lysine. Octanoyl-[acp] + Glycine cleavage system H <=> [Glycine cleavage system H]-N6-octanoyl-L-lysine + Acyl-carrier protein (R12428, EC 2.3.1.181). Catalysed by lipoyl(octanoyl) transferase: lipB.
(4) [Glycine cleavage system H]-N6-octanoyl-L-lysine => Dihydrolipoylprotein. [Glycine cleavage system H]-N6-octanoyl-L-lysine + [Fe-S] cluster scaffold protein carrying a [4Fe-4S]2+ cluster + 2 S-Adenosyl-L-methionine + 2 Reduced [2Fe-2S] ferredoxin + 8 H+ <=> Dihydrolipoylprotein + [Fe-S] cluster scaffold protein + 2 Hydrogen sulfide + 4 Fe2+ + 2 L-Methionine + 2 5'-Deoxyadenosine + 2 Oxidized [2Fe-2S] ferredoxin (R12424, EC 2.8.1.8). Catalysed by lipoyl synthase: lipA.

[Reaction sequence 2 (genes listed for only part of it)]
(1) L-Glutamate => L-Glutamyl-tRNA(Glu). Reaction R05578.
(2) L-Glutamyl-tRNA(Glu) => (S)-4-Amino-5-oxopentanoate. L-Glutamyl-tRNA(Glu) + NADPH + H+ <=> (S)-4-Amino-5-oxopentanoate + tRNA(Glu) + NADP+ (R04109, EC 1.2.1.70). Catalysed by glutamyl-tRNA reductase: hemA (JJC05_07555).
(3) (S)-4-Amino-5-oxopentanoate => 5-Aminolevulinate. 5-Aminolevulinate <=> (S)-4-Amino-5-oxopentanoate (R02272, EC 5.4.3.8). Catalysed by glutamate-1-semialdehyde 2,1-aminomutase: hemL (JJC05_12065).
(4) 5-Aminolevulinate => Porphobilinogen. Reaction R00036.
(5) Porphobilinogen => Hydroxymethylbilane. 4 Porphobilinogen + H2O <=> Hydroxymethylbilane + 4 Ammonia (R00084, EC 2.5.1.61). Catalysed by hydroxymethylbilane synthase: hemC (JJC05_07560).
(6) Hydroxymethylbilane => Uroporphyrinogen III. Reaction R03165.
(7) Uroporphyrinogen III => Coproporphyrinogen III. Uroporphyrinogen III <=> Coproporphyrinogen III + 4 CO2 (R03197, EC 4.1.1.37). Catalysed by uroporphyrinogen decarboxylase: hemE (JJC05_07570).
(8) Coproporphyrinogen III => Protoporphyrinogen IX. Coproporphyrinogen III + Oxygen <=> Protoporphyrinogen IX + 2 CO2 + 2 H2O (R03220, EC 1.3.3.3). Catalysed by coproporphyrinogen III oxidase: hemF (JJC05_07580).
(9) Protoporphyrinogen IX => Protoporphyrin. Reaction R03222 or R09489 or R12605.
(10) Protoporphyrin => Heme. Protoporphyrin + Fe2+ <=> Heme + 2 H+ (R00310, EC 4.98.1.1). Catalysed by protoporphyrin/coproporphyrin ferrochelatase: hemH (JJC05_07545).

[Reaction sequence 3 (genes listed for only part of it)]
(1) L-Glutamyl-tRNA(Glu) => (S)-4-Amino-5-oxopentanoate. Reaction R04109 (hemA), as in step 2 of reaction sequence 2.
(2) (S)-4-Amino-5-oxopentanoate => 5-Aminolevulinate. Reaction R02272 (hemL), as in step 3 of reaction sequence 2.
(3) 5-Aminolevulinate => Porphobilinogen. Reaction R00036.
(4) Porphobilinogen => Hydroxymethylbilane. Reaction R00084 (hemC), as in step 5 of reaction sequence 2.
(5) Hydroxymethylbilane => Uroporphyrinogen III. Reaction R03165.
(6) Uroporphyrinogen III => Precorrin 2. 2 S-Adenosyl-L-methionine + Uroporphyrinogen III <=> 2 S-Adenosyl-L-homocysteine + Precorrin 2 (R03194, EC 2.1.1.107). Catalysed by uroporphyrin-III C-methyltransferase / precorrin-2 dehydrogenase / sirohydrochlorin ferrochelatase: cobA (JJC05_05975); uroporphyrin-III C-methyltransferase: cobA (JJC05_14980).
(7) Precorrin 2 => Sirohydrochlorin. Precorrin 2 + NAD+ <=> Sirohydrochlorin + NADH + H+ (R03947, EC 1.3.1.76). Catalysed by uroporphyrin-III C-methyltransferase / precorrin-2 dehydrogenase / sirohydrochlorin ferrochelatase: cobA.
(8) Sirohydrochlorin => Siroheme. Siroheme + 2 H+ <=> Fe2+ + Sirohydrochlorin (R02864, EC 4.99.1.4). Catalysed by uroporphyrin-III C-methyltransferase / precorrin-2 dehydrogenase / sirohydrochlorin ferrochelatase: cobA.

[Reaction sequence 4 (genes listed for only part of it)]
(1) L-Aspartate => Iminoaspartate. L-Aspartate + Oxygen <=> Iminoaspartate + Hydrogen peroxide (R00481, EC 1.4.3.16). Catalysed by L-aspartate oxidase: nadB (JJC05_03205).
(2) Iminoaspartate => Quinolinate. Quinolinate + 2 H2O + Orthophosphate <=> Iminoaspartate + Glycerone phosphate (R04292, EC 2.5.1.72). Catalysed by quinolinate synthase: nadA (JJC05_03200).
(3) Quinolinate => Nicotinate D-ribonucleotide. Reaction R03348.
(4) Nicotinate D-ribonucleotide => Deamino-NAD+. ATP + Nicotinate D-ribonucleotide <=> Diphosphate + Deamino-NAD+ (R03005, EC 2.7.7.18). Catalysed by nicotinate-nucleotide adenylyltransferase: JJC05_09835.
(5) Deamino-NAD+ => NAD+. ATP + Deamino-NAD+ + Ammonia <=> AMP + Diphosphate + NAD+ (R00189, EC 6.3.1.5). Catalysed by NAD+ synthase: nadE (JJC05_05845).

[Reaction sequence 5 (genes listed for only part of it)]
(1) Pimeloyl-[acyl-carrier protein] => 8-Amino-7-oxononanoate. Pimeloyl-[acyl-carrier protein] + L-Alanine <=> 8-Amino-7-oxononanoate + Acyl-carrier protein + CO2 (R10124, EC 2.3.1.47). Catalysed by 8-amino-7-oxononanoate synthase: JJC05_09755.
(2) New starting compound: Pimeloyl-CoA => 8-Amino-7-oxononanoate. Pimeloyl-CoA + L-Alanine <=> 8-Amino-7-oxononanoate + CoA + CO2 (R03210, EC 2.3.1.47). Catalysed by 8-amino-7-oxononanoate synthase: JJC05_09755.
(3) 8-Amino-7-oxononanoate => 7,8-Diaminononanoate. Reaction R03231.
(4) 7,8-Diaminononanoate => Dethiobiotin. ATP + 7,8-Diaminononanoate + CO2 <=> ADP + Orthophosphate + Dethiobiotin (R03182, EC 6.3.3.3). Catalysed by dethiobiotin synthetase: bioD (JJC05_10145).
(5) Dethiobiotin => Biotin. Dethiobiotin + Sulfur donor + 2 S-Adenosyl-L-methionine + 2 e- + 2 H+ <=> Biotin + 2 L-Methionine + 2 5'-Deoxyadenosine (R01078, EC 2.8.1.6). Catalysed by biotin synthase: bioB (JJC05_06990).

[Further reactions]
  Cobalt-sirohydrochlorin => Cobalt-factor III. Cobalt-sirohydrochlorin + S-Adenosyl-L-methionine <=> Cobalt-factor III + S-Adenosyl-L-homocysteine (R05808, EC 2.1.1.151). Catalysed by precorrin-2/cobalt-factor-2 C20-methyltransferase: cobI (JJC05_14995).
  Cobalt-dihydro-precorrin 6 => Cobalt-precorrin 7. Cobalt-dihydro-precorrin 6 + S-Adenosyl-L-methionine <=> Cobalt-precorrin 7 + S-Adenosyl-L-homocysteine + CO2 (R07774, EC 2.1.1.196). Catalysed by precorrin-6B C5,15-methyltransferase / cobalt-precorrin-6B C5,C15-methyltransferase: cbiE (JJC05_15020).
  Cobalt-precorrin 7 => Cobalt-precorrin 8. Cobalt-precorrin 7 + S-Adenosyl-L-methionine <=> Cobalt-precorrin 8 + S-Adenosyl-L-homocysteine (R07775, EC 2.1.1.289). Catalysed by precorrin-6B C5,15-methyltransferase / cobalt-precorrin-6B C5,C15-methyltransferase: cbiE.
  (1R,6R)-6-Hydroxy-2-succinylcyclohexa-2,4-diene-1-carboxylate => 2-Succinylbenzoate. 2-Succinylbenzoate + H2O <=> (1R,6R)-6-Hydroxy-2-succinylcyclohexa-2,4-diene-1-carboxylate (R04031, EC 4.2.1.113). Catalysed by o-succinylbenzoate synthase: JJC05_15810.
  1,4-Dihydroxy-2-naphthoyl-CoA => 1,4-Dihydroxy-2-naphthoate. 1,4-Dihydroxy-2-naphthoyl-CoA + H2O <=> 1,4-Dihydroxy-2-naphthoate + CoA (R07262, EC 3.1.2.28). Catalysed by 1,4-dihydroxy-2-naphthoyl-CoA hydrolase: JJC05_16095.
  Precorrin 2 => Precorrin 3A. S-Adenosyl-L-methionine + Precorrin 2 <=> S-Adenosyl-L-homocysteine + Precorrin 3A + H+ (R03948, EC 2.1.1.130). Catalysed by precorrin-2/cobalt-factor-2 C20-methyltransferase: cobI.
  Precorrin 6Y => Precorrin 8X. 2 S-Adenosyl-L-methionine + Precorrin 6Y <=> 2 S-Adenosyl-L-homocysteine + Precorrin 8X + CO2 (R05149, EC 2.1.1.132). Catalysed by precorrin-6B C5,15-methyltransferase / cobalt-precorrin-6B C5,C15-methyltransferase: cbiE.
  Malonyl-[acp] methyl ester => 3-Ketoglutaryl-[acp] methyl ester. Malonyl-[acp] methyl ester + Malonyl-[acyl-carrier protein] <=> 3-Ketoglutaryl-[acp] methyl ester + CO2 + Acyl-carrier protein (R10115, EC 2.3.1.179). Catalysed by 3-oxoacyl-[acyl-carrier-protein] synthase II: fabF (JJC05_10045).
  3-Ketoglutaryl-[acp] methyl ester => 3-Hydroxyglutaryl-[acp] methyl ester. 3-Ketoglutaryl-[acp] methyl ester + NADPH + H+ <=> 3-Hydroxyglutaryl-[acp] methyl ester + NADP+ (R10116, EC 1.1.1.100). Catalysed by 3-oxoacyl-[acyl-carrier protein] reductase: fabG (JJC05_00695).
  Glutaryl-[acp] methyl ester => 3-Ketopimeloyl-[acp] methyl ester. Glutaryl-[acp] methyl ester + Malonyl-[acyl-carrier protein] <=> 3-Ketopimeloyl-[acp] methyl ester + CO2 + Acyl-carrier protein (R10119, EC 2.3.1.179). Catalysed by 3-oxoacyl-[acyl-carrier-protein] synthase II: fabF.
  3-Ketopimeloyl-[acp] methyl ester => 3-Hydroxypimeloyl-[acp] methyl ester. 3-Ketopimeloyl-[acp] methyl ester + NADPH + H+ <=> 3-Hydroxypimeloyl-[acp] methyl ester + NADP+ (R10120, EC 1.1.1.100). Catalysed by 3-oxoacyl-[acyl-carrier protein] reductase: fabG.
  L-Tyrosine => Iminoglycine. L-Tyrosine + S-Adenosyl-L-methionine + Reduced acceptor <=> Iminoglycine + 4-Cresol + 5'-Deoxyadenosine + L-Methionine + Acceptor (R10246, EC 4.1.99.19). Catalysed by 2-iminoacetate synthase: thiH (JJC05_08320).
  Aminoimidazole ribotide => 4-Amino-2-methyl-5-(phosphooxymethyl)pyrimidine. Aminoimidazole ribotide + S-Adenosyl-L-methionine <=> 4-Amino-2-methyl-5-(phosphooxymethyl)pyrimidine + 5'-Deoxyadenosine + L-Methionine + Formate + CO (R03472, EC 4.1.99.17). Catalysed by phosphomethylpyrimidine synthase: thiC (JJC05_08345).
  Thiamin monophosphate => Thiamin diphosphate. ATP + Thiamin monophosphate <=> ADP + Thiamin diphosphate (R00617, EC 2.7.4.16). Catalysed by thiamine-monophosphate kinase: thiL (JJC05_07740).
  Adenosyl cobyrinate hexaamide => Adenosyl cobinamide. ATP + Adenosyl cobyrinate hexaamide + (R)-1-Aminopropan-2-ol <=> ADP + Orthophosphate + Adenosyl cobinamide (R07302, EC 6.3.1.10). Catalysed by adenosylcobinamide-phosphate synthase: cobD (JJC05_14955).
  Adenosyl cobyrinate hexaamide => Adenosyl cobinamide phosphate. Adenosyl cobyrinate hexaamide + D-1-Aminopropan-2-ol O-phosphate + ATP <=> Adenosyl cobinamide phosphate + ADP + Orthophosphate (R06529, EC 6.3.1.10). Catalysed by adenosylcobinamide-phosphate synthase: cobD.
  Dimethylbenzimidazole => N1-(5-Phospho-alpha-D-ribosyl)-5,6-dimethylbenzimidazole. Nicotinate D-ribonucleotide + Dimethylbenzimidazole <=> Nicotinate + N1-(5-Phospho-alpha-D-ribosyl)-5,6-dimethylbenzimidazole + H+ (R04148, EC 2.4.2.21). Catalysed by nicotinate-nucleotide--dimethylbenzimidazole phosphoribosyltransferase: cobT (JJC05_12900).
  Coproporphyrin III => Fe-coproporphyrin III. Fe-coproporphyrin III + 2 H+ <=> Coproporphyrin III + Fe2+ (R11329, EC 4.99.1.9). Catalysed by protoporphyrin/coproporphyrin ferrochelatase: hemH.
  L-Tryptophan => L-Formylkynurenine. L-Tryptophan + Oxygen <=> L-Formylkynurenine (R00678, EC 1.13.11.11). Catalysed by tryptophan 2,3-dioxygenase: JJC05_07375.
  3-Hydroxy-L-kynurenine => 3-Hydroxyanthranilate. 3-Hydroxy-L-kynurenine + H2O <=> 3-Hydroxyanthranilate + L-Alanine (R02668, EC 3.7.1.3). Catalysed by kynureninase: kynU (JJC05_11475).
  7,8-Dihydroneopterin => 6-(Hydroxymethyl)-7,8-dihydropterin. 7,8-Dihydroneopterin <=> Glycolaldehyde + 6-(Hydroxymethyl)-7,8-dihydropterin (R03504, EC 4.1.2.25). Catalysed by 7,8-dihydroneopterin aldolase/epimerase/oxygenase: folB (JJC05_08610).
  6-(Hydroxymethyl)-7,8-dihydropterin => Dihydropteroate. 6-(Hydroxymethyl)-7,8-dihydropterin + 4-Aminobenzoate <=> Dihydropteroate + H2O (R03066, EC 2.5.1.15). Catalysed by dihydropteroate synthase: folP (JJC05_03040).
  6-Hydroxymethyl-7,8-dihydropterin diphosphate => Dihydropteroate. 6-Hydroxymethyl-7,8-dihydropterin diphosphate + 4-Aminobenzoate <=> Diphosphate + Dihydropteroate (R03067, EC 2.5.1.15). Catalysed by dihydropteroate synthase: folP.
  3-Methyl-2-oxobutanoic acid => 2-Dehydropantoate. 5,10-Methylenetetrahydrofolate + 3-Methyl-2-oxobutanoic acid + H2O <=> Tetrahydrofolate + 2-Dehydropantoate (R01226, EC 2.1.2.11). Catalysed by 3-methyl-2-oxobutanoate hydroxymethyltransferase: panB (JJC05_15595).
  Pantetheine 4'-phosphate => Dephospho-CoA. ATP + Pantetheine 4'-phosphate <=> Diphosphate + Dephospho-CoA (R03035, EC 2.7.7.3). Catalysed by pantetheine-phosphate adenylyltransferase: coaD (JJC05_02415).
  L-Glutamine => Carbamoyl phosphate. 2 ATP + L-Glutamine + HCO3- + H2O <=> 2 ADP + Orthophosphate + L-Glutamate + Carbamoyl phosphate (R00575, EC 6.3.5.5). Catalysed by carbamoyl-phosphate synthase small subunit: carA (JJC05_04305).
  Carbamoyl phosphate => N-Carbamoyl-L-aspartate. Carbamoyl phosphate + L-Aspartate <=> Orthophosphate + N-Carbamoyl-L-aspartate (R01397, EC 2.1.3.2). Catalysed by aspartate carbamoyltransferase catalytic subunit: JJC05_14140.
  Orotidine 5'-phosphate => UMP. Orotidine 5'-phosphate <=> UMP + CO2 (R00965, EC 4.1.1.23). Catalysed by orotidine-5'-phosphate decarboxylase: pyrF (JJC05_01800).
  L-Valine <=> 3-Methyl-2-oxobutanoic acid. L-Valine + 2-Oxoglutarate <=> 3-Methyl-2-oxobutanoic acid + L-Glutamate (R01214, EC 2.6.1.42). Catalysed by branched-chain amino acid aminotransferase: JJC05_14295.
  GTP => (8S)-3',8-Cyclo-7,8-dihydroguanosine 5'-triphosphate. GTP + S-Adenosyl-L-methionine + Reduced acceptor <=> (8S)-3',8-Cyclo-7,8-dihydroguanosine 5'-triphosphate + 5'-Deoxyadenosine + L-Methionine + Acceptor (R09394, EC 4.1.99.22). Catalysed by GTP 3',8-cyclase: moaA (JJC05_00430).
  8-Amino-7-(carboxyamino)nonanoate => Dethiobiotin. 8-Amino-7-(carboxyamino)nonanoate + ATP <=> Dethiobiotin + ADP + Orthophosphate (R12934, EC 6.3.3.3). Catalysed by dethiobiotin synthetase: bioD.
  N6-(1,2-Dicarboxyethyl)-AMP => AMP. N6-(1,2-Dicarboxyethyl)-AMP <=> Fumarate + AMP (R01083, EC 4.3.2.2). Catalysed by adenylosuccinate lyase: purB (JJC05_14745).
  Tetrahydrofolate => 5,10-Methylenetetrahydrofolate. 5,10-Methylenetetrahydrofolate + Glycine + H2O <=> Tetrahydrofolate + L-Serine (R00945, EC 2.1.2.1). Catalysed by glycine hydroxymethyltransferase: JJC05_01395.
  7,8-Dihydroneopterin 3'-triphosphate => 6-Pyruvoyltetrahydropterin. 7,8-Dihydroneopterin 3'-triphosphate <=> 6-Pyruvoyltetrahydropterin + Triphosphate (R04286, EC 4.2.3.12). Catalysed by 6-pyruvoyltetrahydropterin/6-carboxytetrahydropterin synthase: JJC05_10400.
  Reduced FMN => Dimethylbenzimidazole. Reduced FMN + Oxygen <=> Dimethylbenzimidazole + D-Erythrose 4-phosphate + H2O (R09083, EC 1.13.11.79). Catalysed by 5,6-dimethylbenzimidazole synthase: bluB (JJC05_15015).

The pathway described above: Biosynthesis of cofactors - Flavobacterium davisii
KEGG pathway fdv01240
Class: Pathway map

[Modules complete in this genome]
  Lipoic acid biosynthesis, plants and bacteria, octanoyl-ACP => dihydrolipoyl-E2/H (M00881)
